A KEGG organism pathway
Organism: Cobetia sp. 4B (Prokaryotes > Bacteria > other Gammaproteobacteria > Cobetia)
The steps and any description are KEGG's general ones. This genome's genes are matched to them by orthology.

[Reaction sequence 1]
(1) 3-Phospho-D-glycerate => 3-Phosphonooxypyruvate. 3-Phospho-D-glycerate + NAD+ <=> 3-Phosphonooxypyruvate + NADH + H+ (R01513, EC 1.1.1.95). Catalysed by D-3-phosphoglycerate dehydrogenase / 2-oxoglutarate reductase: serA (H2O77_00230), H2O77_11260.
(2) 3-Phosphonooxypyruvate => O-Phospho-L-serine. O-Phospho-L-serine + 2-Oxoglutarate <=> 3-Phosphonooxypyruvate + L-Glutamate (R04173, EC 2.6.1.52). Catalysed by phosphoserine aminotransferase: serC (H2O77_13740).
(3) O-Phospho-L-serine => L-Serine. O-Phospho-L-serine + H2O <=> L-Serine + Orthophosphate (R00582, EC 3.1.3.3). Catalysed by phosphoserine phosphatase: serB (H2O77_05505).

[Reaction sequence 2 (genes listed for only part of it)]
(1) D-Ribulose 5-phosphate + Formaldehyde => D-arabino-Hex-3-ulose 6-phosphate. Reaction R05338. No gene is listed for this step.
(2) D-arabino-Hex-3-ulose 6-phosphate => D-Fructose 6-phosphate. Reaction R05339. No gene is listed for this step.
(3) D-Fructose 6-phosphate => D-Fructose 1,6-bisphosphate. ATP + D-Fructose 6-phosphate <=> ADP + D-Fructose 1,6-bisphosphate (R00756, EC 2.7.1.11). Catalysed by ATP-dependent phosphofructokinase / diphosphate-dependent phosphofructokinase: H2O77_04080.
(4) D-Fructose 1,6-bisphosphate <=> D-Glyceraldehyde 3-phosphate. D-Fructose 1,6-bisphosphate <=> Glycerone phosphate + D-Glyceraldehyde 3-phosphate (R01068, EC 4.1.2.13). Catalysed by fructose-bisphosphate aldolase, class II: H2O77_17235.

[Further reactions]
* Glycine => L-Serine. 5,10-Methylenetetrahydrofolate + Glycine + H2O <=> Tetrahydrofolate + L-Serine (R00945, EC 2.1.2.1). Catalysed by glycine hydroxymethyltransferase: H2O77_02220, H2O77_13315.
* Hydroxypyruvate => D-Glycerate. D-Glycerate + NAD+ <=> Hydroxypyruvate + NADH + H+ (R01388, EC 1.1.1.29). Catalysed by glycerate dehydrogenase: H2O77_08780.
* 2-Phospho-D-glycerate <=> Phosphoenolpyruvate. 2-Phospho-D-glycerate <=> Phosphoenolpyruvate + H2O (R00658, EC 4.2.1.11). Catalysed by enolase 1/2/3: eno (H2O77_15695).
* Phosphoenolpyruvate => Oxaloacetate. Orthophosphate + Oxaloacetate <=> H2O + Phosphoenolpyruvate + CO2 (R00345, EC 4.1.1.31). Catalysed by phosphoenolpyruvate carboxylase: ppc (H2O77_04675).
* Acetyl phosphate <=> Acetyl-CoA. Acetyl-CoA + Orthophosphate <=> CoA + Acetyl phosphate (R00230, EC 2.3.1.8). Catalysed by phosphate acetyltransferase: pta (H2O77_13045).
* Acetate <=> Acetyl-CoA. ATP + Acetate + CoA <=> AMP + Diphosphate + Acetyl-CoA (R00235, EC 6.2.1.1). Catalysed by acetyl-CoA synthetase: H2O77_02760, acs (H2O77_15065).
* L-Serine => 5,10-Methylenetetrahydromethanopterin. L-Serine + 5,6,7,8-Tetrahydromethanopterin <=> 5,10-Methylenetetrahydromethanopterin + Glycine + H2O (R09099, EC 2.1.2.1). Catalysed by glycine hydroxymethyltransferase: H2O77_02220, H2O77_13315.
* 2-Phospho-D-glycerate <=> 3-Phospho-D-glycerate (R01518, EC 5.4.2.12). Catalysed by 2,3-bisphosphoglycerate-independent phosphoglycerate mutase: H2O77_00170.
* Formate => CO2. Formate + NAD+ <=> H+ + CO2 + NADH (R00519, EC 1.17.1.9). Catalysed by formate dehydrogenase major subunit: H2O77_02155, H2O77_08540; formate dehydrogenase iron-sulfur subunit: H2O77_08535; formate dehydrogenase subunit gamma: H2O77_08530; formate dehydrogenase beta subunit: H2O77_02150.
* Pyruvate => Phosphoenolpyruvate. ATP + Pyruvate + H2O <=> AMP + Phosphoenolpyruvate + Orthophosphate (R00199, EC 2.7.9.2). Catalysed by pyruvate, water dikinase: ppsA (H2O77_12790).
* Formaldehyde => Formate. Formaldehyde + NAD+ + H2O <=> Formate + NADH + H+ (R00604, EC 1.2.1.46). Catalysed by glutathione-independent formaldehyde dehydrogenase: fdhA (H2O77_12555).
* S-(Hydroxymethyl)glutathione => S-Formylglutathione. S-(Hydroxymethyl)glutathione + NAD+ <=> S-Formylglutathione + NADH + H+ (R06983, EC 1.1.1.284). Catalysed by S-(hydroxymethyl)glutathione dehydrogenase / alcohol dehydrogenase: H2O77_02085.
* S-Formylglutathione => Formate. S-Formylglutathione + H2O <=> Formate + Glutathione (R00527, EC 3.1.2.12). Catalysed by S-formylglutathione hydrolase: fghA (H2O77_02090).
* Trimethylamine => Trimethylamine N-oxide. Trimethylamine + NADPH + H+ + Oxygen <=> Trimethylamine N-oxide + NADP+ + H2O (R05623, EC 1.14.13.148). Catalysed by trimethylamine monooxygenase: H2O77_07380.
* Trimethylamine N-oxide => Dimethylamine. Trimethylamine N-oxide <=> Dimethylamine + Formaldehyde (R02512, EC 4.1.2.32). Catalysed by trimethylamine-oxide aldolase: H2O77_07425.

The pathway described above: Methane metabolism - Cobetia sp. 4B
KEGG pathway cobb00680
Class: Metabolism > Energy metabolism

[Modules complete in this genome]
* Serine biosynthesis, glycerate-3P => serine (M00020)
